AGORA2 Enterococcus faecalis ERV72: Butanoate metabolism
Organism: Enterococcus faecalis ERV72
3 reactions and 4 genes.

reaction | equation | compartment | EC | gene rule | PMID
acetolactate decarboxylase | (S)-2-Acetolactate + H+ → (R)-Acetoin + CO2 | cytosol | 4.1.1.5 | WP_002366507.1 or HMPREF1339_RS14010 | -
acetoin dehydrogenase complex | (R)-Acetoin + CoA + NAD+ ⇌ Acetaldehyde + Acetyl-CoA + H+ + NADH | cytosol | 2.3.1.190 | - | -
Butyrate kinase, reversible | ATP + Butyrate ⇌ ADP + Butanoyl phosphate | cytosol | 2.7.2.7 | HMPREF1339_RS10775 or WP_002369343.1 | -